Cardiolipin Biosynthesis CL(i-12:0/14:0/a-15:0/i-17:0) (SMP0675901)

Organism: Rattus norvegicus
Category: Metabolite Pathway / Metabolic
Propagated by homology from SMP0231085

Summary
Cardiolipin (CL) is an important component of the inner mitochondrial membrane where it constitutes about 20% of the total lipid composition. It is essential for the optimal function of numerous enzymes that are involved in mitochondrial energy metabolism (Wikipedia). Cardiolipin biosynthesis occurs mainly in the mitochondria, but there also exists an alternative synthesis route for CDP-diacylglycerol that takes place in the endoplasmic reticulum. This second route may supplement this pathway. All membrane-localized enzymes are coloured dark green in the image. First, dihydroxyacetone phosphate (or glycerone phosphate) from glycolysis is used by the cytosolic enzyme glycerol-3-phosphate dehydrogenase [NAD(+)] to synthesize sn-glycerol 3-phosphate. Second, the mitochondrial outer membrane enzyme glycerol-3-phosphate acyltransferase esterifies an acyl-group to the sn-1 position of sn-glycerol 3-phosphate to form 1-acyl-sn-glycerol 3-phosphate (lysophosphatidic acid or LPA). Third, the enzyme 1-acyl-sn-glycerol-3-phosphate acyltransferase converts LPA into phosphatidic acid (PA or 1,2-diacyl-sn-glycerol 3-phosphate) by esterifying an acyl-group to the sn-2 position of the glycerol backbone. PA is then transferred to the inner mitochondrial membrane to continue cardiolipin synthesis. Fourth, magnesium-dependent phosphatidate cytidylyltransferase catalyzes the conversion of PA into CDP-diacylglycerol. Fifth, CDP-diacylglycerol--glycerol-3-phosphate 3-phosphatidyltransferase synthesizes phosphatidylglycerophosphate (PGP). Sixth, phosphatidylglycerophosphatase and protein-tyrosine phosphatase dephosphorylates PGP to form phosphatidylglycerol (PG). Last, cardiolipin synthase catalyzes the synthesis of cardiolipin by transferring a phosphatidyl group from a second CDP-diacylglycerol to PG. It requires a divalent metal cation cofactor.

References
PMID 15057822, PMID 22673903, PMID 15489334, PMID 15632090